SRR22360817_bin.20 (ParkinsonLab/Chicken_microbiome): streptomycin biosynthesis
Organism: an organism or community that the file does not name
5 reactions and 1 gene.

reaction | equation | compartment | EC | gene rule | PMID
alpha-D-Glucose 1-phosphate 1,6-phosphomutase | Glucose-1-phosphate <=> D-glucose-6-phosphate | cytosol | 5.4.2.2, 2.7.5.1 | k141_203670_14640_16037 | -
D-Ribose 1,5-phosphomutase | Ribose 1-phosphate <=> ribose-5-phosphate | cytosol | 5.4.2.2, 2.7.5.1 | k141_203670_14640_16037 | -
alpha-D-Hexose 1-phosphate 1,6-phosphomutase | alpha-D-Hexose 1-phosphate <=> alpha-D-Hexose 6-phosphate | cytosol | 5.4.2.2, 2.7.5.1 | k141_203670_14640_16037 | -
alpha-D-glucose 1,6-phosphomutase | Glucose-1-phosphate <=> beta-D-Glucose 6-phosphate | cytosol | 5.4.2.2, 2.7.5.1 | k141_203670_14640_16037 | -
D-Ribose 1,5-phosphomutase | Ribose 1-phosphate <=> alpha-D-Ribose 5-phosphate | cytosol | 5.4.2.2, 2.7.5.1 | k141_203670_14640_16037 | -